One subsystem of C_symbiosum (DriesClose/Validation-PaRMMoSaHN), a genome-scale metabolic model of an organism or community that the file does not name: 35 reactions and 10 genes.

1. 3-Hydroxypropionyl-CoA hydro-lyase, EC 4.2.1.116
   3-Hydroxypropanoyl-CoA <=> H2O + Acrylyl-CoA  (cytosol)
   Genes: NOEMGP_10640 or NOEMGP_10675 or NOEMGP_14210 or NOEMGP_15035

2. myristoyl-CoA:acetylCoA C-myristoyltransferase, EC 2.3.1.9, 2.3.1.16
   Acetyl-CoA + Myristoyl-CoA <=> CoA + 3-Oxopalmitoyl-CoA  (cytosol)
   Genes: NOEMGP_10645 or NOEMGP_14215 or NOEMGP_15040

3. (S)-3-Hydroxyhexadecanoyl-CoA:NAD+ oxidoreductase, EC 1.1.1.35
   NAD + (S)-3-Hydroxyhexadecanoyl-CoA <=> H+ + NADH + 3-Oxopalmitoyl-CoA  (cytosol)
   Genes: NOEMGP_10635 or NOEMGP_14205 or NOEMGP_15045

4. 3-Hydroxyisopentyl-CoA hydro-lyase, EC 4.2.1.17
   3-Hydroxyisovaleryl-CoA <=> H2O + H+ + Dimethylacryloyl-CoA  (cytosol)
   Genes: NOEMGP_10640 or NOEMGP_10675 or NOEMGP_14210 or NOEMGP_15035

5. (S)-3-Hydroxydodecanoyl-CoA hydro-lyase, EC 4.2.1.74
   (S)-3-Hydroxydodecanoyl-CoA <=> H2O + (2E)-Dodecenoyl-CoA  (cytosol)
   Genes: NOEMGP_10640 or NOEMGP_10675 or NOEMGP_14210 or NOEMGP_15035

6. (2S,3S)-3-Hydroxy-2-methylbutanoyl-CoA hydro-liase, EC 4.2.1.17
   2-methyl-3-hydroxy-butyryl-CoA <=> H2O + Tiglyl-CoA  (cytosol)
   Genes: NOEMGP_10640 or NOEMGP_10675 or NOEMGP_14210 or NOEMGP_15035

7. Enoyl-CoA-hydratase-1, EC 4.2.1.17
   H2O + H+ + Tiglyl-CoA <=> 3-Hydroxy-2-methyl-butyryl-CoA  (cytosol)
   Genes: NOEMGP_10640 or NOEMGP_10675 or NOEMGP_14210 or NOEMGP_15035

8. (S)-3-Hydroxyisobutyryl-CoA hydro-lyase, EC 4.2.1.17
   H2O + Methacrylyl-CoA <=> (S)-3-Hydroxyisobutyryl-CoA  (cytosol)
   Genes: NOEMGP_10640 or NOEMGP_10675 or NOEMGP_14210 or NOEMGP_15035

9. (S)-3-Hydroxyhexadecanoyl-CoA hydro-lyase, EC 4.2.1.74
   (S)-3-Hydroxyhexadecanoyl-CoA <=> H2O + (2E)-Hexadecenoyl-CoA  (cytosol)
   Genes: NOEMGP_10640 or NOEMGP_10675 or NOEMGP_14210 or NOEMGP_15035

10. (S)-3-Hydroxydodecanoyl-CoA:NAD+ oxidoreductase, EC 1.1.1.35
   NAD + (S)-3-Hydroxydodecanoyl-CoA <=> H+ + NADH + 3-Oxododecanoyl-CoA  (cytosol)
   Genes: NOEMGP_10635 or NOEMGP_14205 or NOEMGP_15045

11. (S)-Hydroxydecanoyl-CoA:NAD+ oxidoreductase, EC 1.1.1.35
   NAD + (S)-Hydroxydecanoyl-CoA <=> H+ + NADH + 3-Oxodecanoyl-CoA  (cytosol)
   Genes: NOEMGP_10635 or NOEMGP_14205 or NOEMGP_15045

12. (S)-Hydroxydecanoyl-CoA hydro-lyase, EC 4.2.1.74
   (S)-Hydroxydecanoyl-CoA <=> H2O + (2E)-Decenoyl-CoA  (cytosol)
   Genes: NOEMGP_10640 or NOEMGP_10675 or NOEMGP_14210 or NOEMGP_15035

13. (S)-Hydroxyoctanoyl-CoA:NAD+ oxidoreductase, EC 1.1.1.35
   NAD + (S)-Hydroxyoctanoyl-CoA <=> H+ + NADH + 3-Oxooctanoyl-CoA  (cytosol)
   Genes: NOEMGP_10635 or NOEMGP_14205 or NOEMGP_15045

14. (S)-Hydroxyoctanoyl-CoA hydro-lyase, EC 4.2.1.74
   (S)-Hydroxyoctanoyl-CoA <=> H2O + (2E)-Octenoyl-CoA  (cytosol)
   Genes: NOEMGP_10640 or NOEMGP_10675 or NOEMGP_14210 or NOEMGP_15035

15. (S)-Hydroxyhexanoyl-CoA:NAD+ oxidoreductase, EC 1.1.1.35
   NAD + (S)-Hydroxyhexanoyl-CoA <=> H+ + NADH + 3-Oxohexanoyl-CoA  (cytosol)
   Genes: NOEMGP_10635 or NOEMGP_14205 or NOEMGP_15045

16. (S)-Hydroxyhexanoyl-CoA hydro-lyase, EC 4.2.1.74
   (S)-Hydroxyhexanoyl-CoA <=> H2O + (2E)-Hexenoyl-CoA  (cytosol)
   Genes: NOEMGP_10640 or NOEMGP_10675 or NOEMGP_14210 or NOEMGP_15035

17. cis-2-Methyl-5-isopropylhexa-2,5-dienoyl-CoA hydro-lyase, EC 4.2.1.17
   H2O + cis-2-Methyl-5-isopropylhexa-2,5-dienoyl-CoA <=> 3-Hydroxy-2,6-dimethyl-5-methylene-heptanoyl-CoA  (cytosol)
   Genes: NOEMGP_10640 or NOEMGP_10675 or NOEMGP_14210 or NOEMGP_15035

18. trans-2-Methyl-5-isopropylhexa-2,5-dienoyl-CoA hydro-lyase, EC 4.2.1.17
   H2O + trans-2-Methyl-5-isopropylhexa-2,5-dienoyl-CoA <=> 3-Hydroxy-2,6-dimethyl-5-methylene-heptanoyl-CoA  (cytosol)
   Genes: NOEMGP_10640 or NOEMGP_10675 or NOEMGP_14210 or NOEMGP_15035

19. (3S)-3-hydroxyacyl-CoA hydro-lyase, EC 4.2.1.17
   H2O + 5-Carboxy-2-pentenoyl-CoA <=> H+ + (3S)-3-Hydroxyadipyl-CoA  (cytosol)
   Genes: NOEMGP_10640 or NOEMGP_10675 or NOEMGP_14210 or NOEMGP_15035

20. (3S)-3-Hydroxyacyl-CoA:NAD+ oxidoreductase, EC 1.1.1.35
   NAD + (S)-3-Hydroxyacyl-CoA <=> H+ + NADH + 3-Oxoacyl-CoA  (cytosol)
   Genes: NOEMGP_10635 or NOEMGP_14205 or NOEMGP_15045

21. (3S)-3-Hydroxyacyl-CoA hydro-lyase, EC 4.2.1.74
   (S)-3-Hydroxyacyl-CoA <=> H2O + trans-2-Enoyl-CoA  (cytosol)
   Genes: NOEMGP_10640 or NOEMGP_10675 or NOEMGP_14210 or NOEMGP_15035

22. (3R)-3-Hydroxyacyl-CoA hydro-lyase, EC 4.2.1.17
   (R)-3-Hydroxyacyl-CoA <=> H2O + cis-2,3-Dehydroacyl-CoA  (cytosol)
   Genes: NOEMGP_10640 or NOEMGP_10675 or NOEMGP_14210 or NOEMGP_15035

23. (S)-3-Hydroxytetradecanoyl-CoA:NAD+ oxidoreductase, EC 1.1.1.35
   H+ + NADH + 3-Oxotetradecanoyl-CoA => NAD + (S)-3-Hydroxytetradecanoyl-CoA  (cytosol)
   Genes: NOEMGP_10635 or NOEMGP_14205 or NOEMGP_15045

24. (S)-3-Hydroxytetradecanoyl-CoA hydro-lyase, EC 4.2.1.74
   (S)-3-Hydroxytetradecanoyl-CoA <=> H2O + (2E)-Tetradecenoyl-CoA  (cytosol)
   Genes: NOEMGP_10640 or NOEMGP_10675 or NOEMGP_14210 or NOEMGP_15035

25. rxn07679, EC 4.2.1.74
   3-Hydroxy-OPC8-CoA <=> H2O + trans-2-Enoyl-OPC8-CoA  (cytosol)
   Genes: NOEMGP_10640 or NOEMGP_10675 or NOEMGP_14210 or NOEMGP_15035

26. rxn07680, EC 1.1.1.35
   NAD + 3-Hydroxy-OPC8-CoA <=> H+ + NADH + 3-Oxo-OPC8-CoA  (cytosol)
   Genes: NOEMGP_10635 or NOEMGP_14205 or NOEMGP_15045

27. rxn07683, EC 4.2.1.74
   3-Hydroxy-OPC6-CoA <=> H2O + trans-2-Enoyl-OPC6-CoA  (cytosol)
   Genes: NOEMGP_10640 or NOEMGP_10675 or NOEMGP_14210 or NOEMGP_15035

28. rxn07684, EC 1.1.1.35
   NAD + 3-Hydroxy-OPC6-CoA <=> H+ + NADH + 3-Oxo-OPC6-CoA  (cytosol)
   Genes: NOEMGP_10635 or NOEMGP_14205 or NOEMGP_15045

29. rxn07687, EC 4.2.1.74
   3-Hydroxy-OPC4-CoA <=> H2O + trans-2-Enoyl-OPC4-CoA  (cytosol)
   Genes: NOEMGP_10640 or NOEMGP_10675 or NOEMGP_14210 or NOEMGP_15035

30. rxn07688, EC 1.1.1.35
   NAD + 3-Hydroxy-OPC4-CoA <=> H+ + NADH + 3-Oxo-OPC4-CoA  (cytosol)
   Genes: NOEMGP_10635 or NOEMGP_14205 or NOEMGP_15045

31. rxn07726, EC 1.1.1.35, 1.1.1.211
   NAD + (6Z,9Z,12Z,15Z,18Z,21Z)-3-Hydroxytetracosahexa-6,9,12,15,18,21- enoyl-CoA <=> H+ + NADH + (6Z,9Z,12Z,15Z,18Z,21Z)-3-Oxotetracosahexa-6,9,12,15,18,21-enoyl-CoA  (cytosol)
   Genes: NOEMGP_10635 or NOEMGP_14205 or NOEMGP_15045

32. rxn07742, EC 1.1.1.35, 1.1.1.211
   NAD + (6Z,9Z,12Z,15Z,18Z)-3-Hydroxytetracosapenta-6,9,12,15,18-enoyl-CoA <=> H+ + NADH + (6Z,9Z,12Z,15Z,18Z)-3-Oxotetracosapenta-6,9,12,15,18-enoyl-CoA  (cytosol)
   Genes: NOEMGP_10635 or NOEMGP_14205 or NOEMGP_15045

33. 3-hydroxy-5-methylhex-4-enoyl-CoA hydro-lyase, EC 4.2.1.17
   H2O + (2E)-5-Methylhexa-2,4-dienoyl-CoA <=> 3-Hydroxy-5-methylhex-4-enoyl-CoA  (cytosol)
   Genes: NOEMGP_10640 or NOEMGP_10675 or NOEMGP_14210 or NOEMGP_15035

34. 3-hydroxyacyl-CoA dehydratase (3-hydroxyoctadecanoyl-CoA), EC 4.2.1.17
   (S)-3-Hydroxyoctadecanoyl-CoA <=> H2O + (2E)-Octadecenoyl-CoA  (cytosol)
   Genes: NOEMGP_10640 or NOEMGP_10675 or NOEMGP_14210 or NOEMGP_15035

35. Enoyl-CoA hydratase, EC 4.2.1.17
   H2O + H+ + Methacrylyl-CoA <=> 3-Hydroxyisobutyryl-CoA  (cytosol)
   Genes: NOEMGP_10640 or NOEMGP_10675 or NOEMGP_14210 or NOEMGP_15035

Subsystem: Spodoptera littoralis pheromone biosynthesis